AGORA 1.03 Lactobacillus plantarum subsp. plantarum ATCC 14917: Propanoate metabolism
Organism: Lactobacillus plantarum subsp. plantarum ATCC 14917
3 reactions and 5 genes.

- 2-Oxobutanoate + CoA → Formate + Propanoyl-CoA in the cytosol. 2-Oxobutanoate formate lyase (EC 2.3.1, 2.3.1.54), encoded by 525338.3.peg.3.
- phosphate + Propanoyl-CoA → CoA + Propanoyl phosphate in the cytosol. Phosphate acetyltransferase (EC 2.3.1.222, 2.3.1.8), encoded by 525338.3.peg.1382.
- ADP + Propanoyl phosphate ⇌ ATP + propionate in the cytosol. Propionate kinase (EC 2.7.2.15), encoded by 525338.3.peg.1235 or 525338.3.peg.146 or 525338.3.peg.227.

Genes: 525338.3.peg.3, 525338.3.peg.1235, 525338.3.peg.146, 525338.3.peg.227, 525338.3.peg.1382